Purine synthesis in Escherichia coli DEC7C
Subsystem of AGORA2 Escherichia coli DEC7C, a genome-scale metabolic model of Escherichia coli DEC7C, version 2.01. It holds 13 reactions and 14 genes.

1. adenylsuccinate lyase (ADSL1r), EC 4.3.2.2
   N6-(1,2-Dicarboxyethyl)-AMP <-> AMP + Fumarate  (cytosol)
   Genes: (ECDEC7C_RS18080 or WP_000423742.1) or (ECDEC7C_RS18080 or WP_000423742.1)

2. adenylosuccinate lyase (ADSL2r), EC 4.3.2.2
   (S)-2-[5-Amino-1-(5-phospho-D-ribosyl)imidazole-4-carboxamido]succinate <-> 5-Amino-1-(5-Phospho-D-ribosyl)imidazole-4-carboxamide + Fumarate  (cytosol)
   Genes: (ECDEC7C_RS18080 or WP_000423742.1) or (ECDEC7C_RS18080 or WP_000423742.1)

3. Phosphoribosylaminoimidazolecarboxamide Formyltransferase (AICART), EC 2.1.2.3
   10-Formyltetrahydrofolate + 5-Amino-1-(5-Phospho-D-ribosyl)imidazole-4-carboxamide <-> 5-Formamido-1-(5-phospho-D-ribosyl)imidazole-4-carboxamide + 5,6,7,8-Tetrahydrofolate  (cytosol)
   Genes: 868167.3.4590_12.peg

4. IMP Cyclohydrolase (IMPC), EC 2.1.2.3, 3.5.4.10
   H2O + IMP <-> 5-Formamido-1-(5-phospho-D-ribosyl)imidazole-4-carboxamide  (cytosol)
   Genes: 868167.3.4590_12.peg

5. Glutamine Phosphoribosyldiphosphate Amidotransferase (GLUPRT), EC 2.4.2.14
   L-glutamine + H2O + 5-Phospho-alpha-D-ribose 1-diphosphate -> L-glutamate + Diphosphate + 5-Phospho-beta-D-ribosylamine  (cytosol)
   Genes: 868167.3.2711.peg

6. phosphoribosylglycinamide synthetase (PRAGS), EC 6.3.4.13
   ATP + Glycine + 5-Phospho-beta-D-ribosylamine -> ADP + N1-(5-Phospho-D-ribosyl)glycinamide + H+ + phosphate  (cytosol)
   Genes: 868167.3.4589.peg

7. phosphoribosylglycinamide formyltransferase, irreversible (GARFTi), EC 2.1.2.2
   10-Formyltetrahydrofolate + N1-(5-Phospho-D-ribosyl)glycinamide -> N2-Formyl-N1-(5-phospho-D-ribosyl)glycinamide + H+ + 5,6,7,8-Tetrahydrofolate  (cytosol)
   Genes: 868167.3.2140_4.peg or 868167.3.2882_3.peg

8. Phosphoribosylformylglycinamidine Synthase (PRFGS), EC 6.3.5.3
   ATP + N2-Formyl-N1-(5-phospho-D-ribosyl)glycinamide + L-glutamine + H2O -> ADP + 2-(Formamido)-N1-(5-phospho-D-ribosyl)acetamidine + L-glutamate + H+ + phosphate  (cytosol)
   Genes: 868167.3.2942_5_6.peg or 868167.3.2942_5_6.peg

9. phosphoribosylaminoimidazole synthase (PRAIS), EC 6.3.3.1
   ATP + 2-(Formamido)-N1-(5-phospho-D-ribosyl)acetamidine -> ADP + 5-amino-1-(5-phospho-D-ribosyl)imidazole + 2 H+ + phosphate  (cytosol)
   Genes: 868167.3.2881_8.peg

10. Phosphoribosylaminoimidazole carboxylase (AIRC4), EC 4.1.1.21
   5-amino-1-(5-phospho-D-ribosyl)imidazole + ATP + Bicarbonate -> 5-amino-1-(5-phospho-D-ribosyl)imidazole-4-carboxylate + ADP + H+ + phosphate  (cytosol)
   Genes: 868167.3.604_9.peg

11. phosphoribosylaminoimidazolesuccinocarboxamide synthase (PRASCSi), EC 6.3.2.6
   5-amino-1-(5-phospho-D-ribosyl)imidazole-4-carboxylate + L-aspartate + ATP -> (S)-2-[5-Amino-1-(5-phospho-D-ribosyl)imidazole-4-carboxamido]succinate + ADP + H+ + phosphate  (cytosol)
   Genes: 868167.3.2852_10.peg

12. GAR transformylase-T (GART), EC 2.1.2.-
   ATP + Formate + N1-(5-Phospho-D-ribosyl)glycinamide -> ADP + N2-Formyl-N1-(5-phospho-D-ribosyl)glycinamide + H+ + phosphate  (cytosol)
   Genes: WP_000173475.1 or ECDEC7C_RS14150

13. Insosine Kinase (INSK), EC 2.7.1.73
   ATP + Inosine -> ADP + H+ + IMP  (cytosol)
   Genes: ECDEC7C_RS21335